Carbon metabolism - Nitrospina watsonii
KEGG pathway nwt01200
Organism: Nitrospina watsonii (Prokaryotes > Bacteria > Nitrospinota > Nitrospina)
Derived from the reference map by orthology, which does not show that the pathway is active here.
Class: Pathway map

Carbon metabolism is the most basic aspect of life. This map presents an overall view of central carbon metabolism, where the number of carbons is shown for each compound denoted by a circle, excluding a cofactor (CoA, CoM, THF, or THMPT) that is replaced by an asterisk. The map contains carbon utilization pathways of glycolysis (map00010), pentose phosphate pathway (map00030), and citrate cycle (map00020), and six known carbon fixation pathways (map00710 and map00720) as well as some pathways of methane metabolism (map00680). The six carbon fixation pathways are: (1) reductive pentose phosphate cycle (Calvin cycle) in plants and cyanobacteria that perform oxygenic photosynthesis, (2) reductive citrate cycle in photosynthetic green sulfur bacteria and some chemolithoautotrophs, (3) 3-hydroxypropionate bi-cycle in photosynthetic green nonsulfur bacteria, two variants of 4-hydroxybutyrate pathways in Crenarchaeota called (4) hydroxypropionate-hydroxybutyrate cycle and (5) dicarboxylate-hydroxybutyrate cycle, and (6) reductive acetyl-CoA pathway in methanogenic bacteria.

[Glycolysis (Embden-Meyerhof pathway), glucose => pyruvate (module M00001, complete in this genome)]
1) alpha-D-Glucose => alpha-D-Glucose 6-phosphate. ATP + alpha-D-Glucose <=> ADP + alpha-D-Glucose 6-phosphate (R01786, EC 2.7.1.2). Catalysed by glucokinase: glk (NSPWAT_1237).
2) alpha-D-Glucose 6-phosphate <=> D-Fructose 6-phosphate (R13199, EC 5.3.1.9). Catalysed by glucose-6-phosphate isomerase: pgi (NSPWAT_1235).
3) D-Fructose 6-phosphate => D-Fructose 1,6-bisphosphate. ATP + D-Fructose 6-phosphate <=> ADP + D-Fructose 1,6-bisphosphate (R00756, EC 2.7.1.11). Catalysed by ATP-dependent phosphofructokinase / diphosphate-dependent phosphofructokinase: pfkA (NSPWAT_2773).
4) D-Fructose 1,6-bisphosphate <=> Glycerone phosphate + D-Glyceraldehyde 3-phosphate (R01068, EC 4.1.2.13). Catalysed by fructose-bisphosphate aldolase, class II: NSPWAT_1584.
5) Glycerone phosphate <=> D-Glyceraldehyde 3-phosphate. D-Glyceraldehyde 3-phosphate <=> Glycerone phosphate (R01015, EC 5.3.1.1). Catalysed by triosephosphate isomerase (TIM): tpiA (NSPWAT_1552).
6) D-Glyceraldehyde 3-phosphate <=> 3-Phospho-D-glyceroyl phosphate. D-Glyceraldehyde 3-phosphate + Orthophosphate + NAD+ <=> 3-Phospho-D-glyceroyl phosphate + NADH + H+ (R01061, EC 1.2.1.12). Catalysed by glyceraldehyde 3-phosphate dehydrogenase (phosphorylating): gapA (NSPWAT_1553).
7) 3-Phospho-D-glyceroyl phosphate <=> 3-Phospho-D-glycerate. ATP + 3-Phospho-D-glycerate <=> ADP + 3-Phospho-D-glyceroyl phosphate (R01512, EC 2.7.2.3). Catalysed by phosphoglycerate kinase: NSPWAT_1535.
8) 3-Phospho-D-glycerate <=> 2-Phospho-D-glycerate. 2-Phospho-D-glycerate <=> 3-Phospho-D-glycerate (R01518, EC 5.4.2.11). Catalysed by 2,3-bisphosphoglycerate-dependent phosphoglycerate mutase: gpmA (NSPWAT_0059).
9) 2-Phospho-D-glycerate <=> Phosphoenolpyruvate. 2-Phospho-D-glycerate <=> Phosphoenolpyruvate + H2O (R00658, EC 4.2.1.11). Catalysed by enolase 1/2/3: eno (NSPWAT_1354).
10) Phosphoenolpyruvate => Pyruvate. ATP + Pyruvate <=> ADP + Phosphoenolpyruvate (R00200, EC 2.7.1.40). Catalysed by pyruvate kinase: pyk (NSPWAT_0448).

[Pentose phosphate pathway, oxidative phase, glucose-6P => ribulose-5P (module M00006, complete in this genome)]
1) beta-D-Glucose 6-phosphate => D-Glucono-1,5-lactone 6-phosphate. beta-D-Glucose 6-phosphate + NADP+ <=> D-Glucono-1,5-lactone 6-phosphate + NADPH + H+ (R02736, EC 1.1.1.363, 1.1.1.49). Catalysed by glucose-6-phosphate 1-dehydrogenase: zwf (NSPWAT_0605). Alternatively: beta-D-Glucose 6-phosphate + NAD+ <=> D-Glucono-1,5-lactone 6-phosphate + NADH + H+ (R10907, EC 1.1.1.363). Catalysed by glucose-6-phosphate 1-dehydrogenase: zwf.
2) D-Glucono-1,5-lactone 6-phosphate => 6-Phospho-D-gluconate. D-Glucono-1,5-lactone 6-phosphate + H2O <=> 6-Phospho-D-gluconate (R02035, EC 3.1.1.31). Catalysed by 6-phosphogluconolactonase: pgl (NSPWAT_0606).
3) 6-Phospho-D-gluconate => D-Ribulose 5-phosphate. 6-Phospho-D-gluconate + NADP+ <=> D-Ribulose 5-phosphate + CO2 + NADPH + H+ (R01528, EC 1.1.1.44). Catalysed by 6-phosphogluconate dehydrogenase: NSPWAT_0604. Alternatively: 6-Phospho-D-gluconate + NAD+ <=> D-Ribulose 5-phosphate + CO2 + NADH + H+ (R10221, EC 1.1.1.343). Catalysed by 6-phosphogluconate dehydrogenase: NSPWAT_0604.

[Glycine cleavage system (module M00621, complete in this genome)]
1) Glycine + Lipoylprotein <=> [Protein]-S8-aminomethyldihydrolipoyllysine + CO2 (R03425, EC 1.4.4.2). Catalysed by glycine cleavage system P protein (glycine dehydrogenase) subunit 1: gcvPA (NSPWAT_0573); glycine cleavage system P protein (glycine dehydrogenase) subunit 2: gcvPB (NSPWAT_1100).
2) [Protein]-S8-aminomethyldihydrolipoyllysine + Tetrahydrofolate <=> Dihydrolipoylprotein + 5,10-Methylenetetrahydrofolate + Ammonia (R04125, EC 2.1.2.10). Catalysed by glycine cleavage system T protein (aminomethyltransferase): gcvT (NSPWAT_0571).
3) Dihydrolipoylprotein => Lipoylprotein. Dihydrolipoylprotein + NAD+ <=> Lipoylprotein + NADH + H+ (R03815, EC 1.8.1.4). Catalysed by dihydrolipoyl dehydrogenase: lpd (NSPWAT_0727), lpdA (NSPWAT_1372).
4) From the substrate of step 2: Glycine + Tetrahydrofolate => Ammonia + 5,10-Methylenetetrahydrofolate. Glycine + Tetrahydrofolate + NAD+ <=> 5,10-Methylenetetrahydrofolate + Ammonia + CO2 + NADH + H+ (R01221, EC 1.4.1.27). Catalysed by glycine cleavage system P protein (glycine dehydrogenase) subunit 1: gcvPA; glycine cleavage system P protein (glycine dehydrogenase) subunit 2: gcvPB; dihydrolipoyl dehydrogenase: lpd, lpdA; glycine cleavage system T protein (aminomethyltransferase): gcvT; glycine cleavage system H protein: gcvH (NSPWAT_0572).

[Citrate cycle, first carbon oxidation, oxaloacetate => 2-oxoglutarate (module M00010, complete in this genome)]
1) Oxaloacetate + Acetyl-CoA <=> Citrate. Citrate + CoA <=> Acetyl-CoA + H2O + Oxaloacetate (R00351, EC 2.3.3.1). Catalysed by citrate synthase: gltA (NSPWAT_1265).
2) Citrate => Isocitrate. Citrate <=> cis-Aconitate + H2O (R01325, EC 4.2.1.3). Catalysed by aconitate hydratase: acnA (NSPWAT_1516), acnA (NSPWAT_1965). Then: Isocitrate <=> cis-Aconitate + H2O (R01900, EC 4.2.1.3). Catalysed by aconitate hydratase: acnA. Alternatively: Citrate <=> Isocitrate (R01324, EC 4.2.1.3). Catalysed by aconitate hydratase: acnA.
3) Isocitrate => 2-Oxoglutarate. Isocitrate + NADP+ <=> Oxalosuccinate + NADPH + H+ (R01899, EC 1.1.1.42). Catalysed by isocitrate dehydrogenase: icd (NSPWAT_0722). Then: Oxalosuccinate <=> 2-Oxoglutarate + CO2 (R00268, EC 1.1.1.42). Catalysed by isocitrate dehydrogenase: icd. Alternatively: Isocitrate + NADP+ <=> 2-Oxoglutarate + CO2 + NADPH + H+ (R00267, EC 1.1.1.42). Catalysed by isocitrate dehydrogenase: icd.

[Cysteine biosynthesis, serine => cysteine (module M00021, complete in this genome)]
1) L-Serine => O-Acetyl-L-serine. L-Serine + Acetyl-CoA <=> O-Acetyl-L-serine + CoA (R00586, EC 2.3.1.30). Catalysed by serine O-acetyltransferase: cysE (NSPWAT_1639).
2) O-Acetyl-L-serine + Hydrogen sulfide => L-Cysteine. O-Acetyl-L-serine + Hydrogen sulfide <=> L-Cysteine + Acetate (R00897, EC 2.5.1.47). Catalysed by cysteine synthase: cysK (NSPWAT_1883).

[Pentose phosphate pathway (Pentose phosphate cycle) (module M00004, partly present)]
1) beta-D-Glucose 6-phosphate => D-Glucono-1,5-lactone 6-phosphate. Reaction R02736 (zwf), as in step 1 of module M00006. Alternatively: Reaction R10907 (zwf), as in step 1 of module M00006.
2) D-Glucono-1,5-lactone 6-phosphate => 6-Phospho-D-gluconate. Reaction R02035 (pgl), as in step 2 of module M00006.
3) 6-Phospho-D-gluconate => D-Ribulose 5-phosphate. Reaction R01528 (NSPWAT_0604), as in step 3 of module M00006. Alternatively: Reaction R10221 (NSPWAT_0604), as in step 3 of module M00006.
4) D-Ribulose 5-phosphate <=> D-Xylulose 5-phosphate (R01529, EC 5.1.3.1). Catalysed by ribulose-phosphate 3-epimerase: rpe (NSPWAT_1851).
5) From the product of step 3: D-Ribulose 5-phosphate <=> D-Ribose 5-phosphate. D-Ribose 5-phosphate <=> D-Ribulose 5-phosphate (R01056, EC 5.3.1.6). Catalysed by ribose 5-phosphate isomerase B: ywlF (NSPWAT_1502).
6) D-Ribose 5-phosphate + D-Xylulose 5-phosphate <=> Sedoheptulose 7-phosphate + D-Glyceraldehyde 3-phosphate. Sedoheptulose 7-phosphate + D-Glyceraldehyde 3-phosphate <=> D-Ribose 5-phosphate + D-Xylulose 5-phosphate (R01641, EC 2.2.1.1). Catalysed by transketolase: NSPWAT_1473, NSPWAT_1474.
7) Sedoheptulose 7-phosphate + D-Glyceraldehyde 3-phosphate <=> D-Erythrose 4-phosphate + D-Fructose 6-phosphate. Reaction R08575. No gene is listed for this step.
8) D-Erythrose 4-phosphate + D-Xylulose 5-phosphate <=> D-Fructose 6-phosphate + D-Glyceraldehyde 3-phosphate. D-Fructose 6-phosphate + D-Glyceraldehyde 3-phosphate <=> D-Erythrose 4-phosphate + D-Xylulose 5-phosphate (R01067, EC 2.2.1.1). Catalysed by transketolase: NSPWAT_1473, NSPWAT_1474.
9) D-Fructose 6-phosphate <=> alpha-D-Glucose 6-phosphate. Reaction R13199 (pgi), as in step 2 of module M00001.
10) alpha-D-Glucose 6-phosphate <=> beta-D-Glucose 6-phosphate (R02739, EC 5.3.1.9). Catalysed by glucose-6-phosphate isomerase: pgi.

[Reductive pentose phosphate cycle (Calvin cycle) (module M00165, partly present)]
1) CO2 + D-Ribulose 1,5-bisphosphate => 3-Phospho-D-glycerate. Reaction R00024. No gene is listed for this step.
2) 3-Phospho-D-glycerate <=> 3-Phospho-D-glyceroyl phosphate. Reaction R01512 (NSPWAT_1535), as in step 7 of module M00001.
3) 3-Phospho-D-glyceroyl phosphate <=> D-Glyceraldehyde 3-phosphate. Reaction R01061 (gapA), as in step 6 of module M00001.
4) D-Glyceraldehyde 3-phosphate <=> Glycerone phosphate. Reaction R01015 (tpiA), as in step 5 of module M00001.
5) D-Glyceraldehyde 3-phosphate + Glycerone phosphate <=> D-Fructose 1,6-bisphosphate. Reaction R01068 (NSPWAT_1584), as in step 4 of module M00001.
6) D-Fructose 1,6-bisphosphate => D-Fructose 6-phosphate. D-Fructose 1,6-bisphosphate + H2O <=> D-Fructose 6-phosphate + Orthophosphate (R00762, EC 3.1.3.11). Catalysed by fructose-1,6-bisphosphatase I: fbp (NSPWAT_1390).
7) D-Fructose 6-phosphate + D-Glyceraldehyde 3-phosphate <=> D-Erythrose 4-phosphate + D-Xylulose 5-phosphate. Reaction R01067 (NSPWAT_1473, NSPWAT_1474), as in step 8 of module M00004.
8) D-Erythrose 4-phosphate + Glycerone phosphate => Sedoheptulose 1,7-bisphosphate. Sedoheptulose 1,7-bisphosphate <=> Glycerone phosphate + D-Erythrose 4-phosphate (R01829, EC 4.1.2.13). Catalysed by fructose-bisphosphate aldolase, class II: NSPWAT_1584.
9) From the product of step 7: D-Erythrose 4-phosphate + D-Fructose 6-phosphate <=> Sedoheptulose 7-phosphate + D-Glyceraldehyde 3-phosphate. Reaction R08575. No gene is listed for this step.
10) From the product of step 8: Sedoheptulose 1,7-bisphosphate => Sedoheptulose 7-phosphate. Reaction R01845. No gene is listed for this step.
11) Sedoheptulose 7-phosphate + D-Glyceraldehyde 3-phosphate <=> D-Ribose 5-phosphate + D-Xylulose 5-phosphate. Reaction R01641 (NSPWAT_1473, NSPWAT_1474), as in step 6 of module M00004.
12) D-Ribose 5-phosphate <=> D-Ribulose 5-phosphate. Reaction R01056 (ywlF), as in step 5 of module M00004.
13) From the product of step 11: D-Xylulose 5-phosphate <=> D-Ribulose 5-phosphate. Reaction R01529 (rpe), as in step 4 of module M00004.
14) D-Ribulose 5-phosphate => D-Ribulose 1,5-bisphosphate. Reaction R01523. No gene is listed for this step.

[Citrate cycle (TCA cycle, Krebs cycle) (module M00009, partly present)]
1) Acetyl-CoA + Oxaloacetate <=> Citrate. Reaction R00351 (gltA), as in step 1 of module M00010.
2) Citrate => Isocitrate. Reaction R01325 (acnA), as in step 2 of module M00010. Then: Reaction R01900 (acnA), as in step 2 of module M00010. Alternatively: Reaction R01324 (acnA), as in step 2 of module M00010.
3) Isocitrate => 2-Oxoglutarate. Reaction R01899 (icd), as in step 3 of module M00010. Then: Reaction R00268 (icd), as in step 3 of module M00010. Alternatively: Reaction R00267 (icd), as in step 3 of module M00010.
4) 2-Oxoglutarate + Enzyme N6-(lipoyl)lysine => [Dihydrolipoyllysine-residue succinyltransferase] S-succinyldihydrolipoyllysine. Reaction R00621 then R03316 or R01700. No gene is listed for this step.
5) [Dihydrolipoyllysine-residue succinyltransferase] S-succinyldihydrolipoyllysine => Succinyl-CoA + Enzyme N6-(dihydrolipoyl)lysine. Reaction R02570. No gene is listed for this step.
6) Enzyme N6-(dihydrolipoyl)lysine => Enzyme N6-(lipoyl)lysine. Enzyme N6-(dihydrolipoyl)lysine + NAD+ <=> Enzyme N6-(lipoyl)lysine + NADH + H+ (R07618, EC 1.8.1.4). Catalysed by dihydrolipoyl dehydrogenase: lpd, lpdA.
7) Succinyl-CoA <=> Succinate. ATP + Succinate + CoA <=> ADP + Orthophosphate + Succinyl-CoA (R00405, EC 6.2.1.5). Catalysed by succinyl-CoA synthetase alpha subunit: sucD (NSPWAT_1179); succinyl-CoA synthetase beta subunit: sucC (NSPWAT_1180).
8) Succinate <=> Fumarate. Quinone + Succinate <=> Hydroquinone + Fumarate (R02164, EC 1.3.5.1). Catalysed by succinate dehydrogenase flavoprotein subunit: sdhA (NSPWAT_0926), sdhA (NSPWAT_1095); succinate dehydrogenase iron-sulfur subunit: sdhB (NSPWAT_0925), sdhB (NSPWAT_1096); succinate dehydrogenase cytochrome b subunit: NSPWAT_1097.
9) Fumarate <=> (S)-Malate. (S)-Malate <=> Fumarate + H2O (R01082, EC 4.2.1.2). Catalysed by fumarate hydratase, class II: fumC (NSPWAT_2793).
10) (S)-Malate <=> Oxaloacetate. (S)-Malate + NAD+ <=> Oxaloacetate + NADH + H+ (R00342, EC 1.1.1.37). Catalysed by malate dehydrogenase: mdh (NSPWAT_0093).

[Methylcitrate cycle (module M00982, partly present)]
1) Oxaloacetate + Propanoyl-CoA <=> 2-Methylcitrate. Reaction R00931. No gene is listed for this step.
2) 2-Methylcitrate => 2-Methyl-trans-aconitate. Reaction R11263. No gene is listed for this step.
3) 2-Methyl-trans-aconitate => (Z)-But-2-ene-1,2,3-tricarboxylate. Reaction R11264. No gene is listed for this step.
* Alternative to steps 2-3: 2-Methylcitrate => (Z)-But-2-ene-1,2,3-tricarboxylate. 2-Methylcitrate <=> (Z)-But-2-ene-1,2,3-tricarboxylate + H2O (R04424, EC 4.2.1.79). Catalysed by 2-methylcitrate dehydratase: prpD (NSPWAT_2479).
4) (Z)-But-2-ene-1,2,3-tricarboxylate <=> (2S,3R)-3-Hydroxybutane-1,2,3-tricarboxylate. (2S,3R)-3-Hydroxybutane-1,2,3-tricarboxylate <=> (Z)-But-2-ene-1,2,3-tricarboxylate + H2O (R04425, EC 4.2.1.99). Catalysed by aconitate hydratase A / 2-methylisocitrate dehydratase: acnA.
5) (2S,3R)-3-Hydroxybutane-1,2,3-tricarboxylate <=> Succinate. (2S,3R)-3-Hydroxybutane-1,2,3-tricarboxylate <=> Pyruvate + Succinate (R00409, EC 4.1.3.30). Catalysed by methylisocitrate lyase: prpB (NSPWAT_2478).
6) Succinate <=> Fumarate. Reaction R02164 (sdhA, sdhB, NSPWAT_1097), as in step 8 of module M00009.
7) Fumarate <=> (S)-Malate. Reaction R01082 (fumC), as in step 9 of module M00009.
8) (S)-Malate <=> Oxaloacetate. Reaction R00342 (mdh), as in step 10 of module M00009.

[Serine biosynthesis, glycerate-3P => serine (module M00020, partly present)]
1) 3-Phospho-D-glycerate => 3-Phosphonooxypyruvate. 3-Phospho-D-glycerate + NAD+ <=> 3-Phosphonooxypyruvate + NADH + H+ (R01513, EC 1.1.1.95). Catalysed by D-3-phosphoglycerate dehydrogenase / 2-oxoglutarate reductase: serA (NSPWAT_2226).
2) 3-Phosphonooxypyruvate => O-Phospho-L-serine. Reaction R04173. No gene is listed for this step.
3) O-Phospho-L-serine => L-Serine. O-Phospho-L-serine + H2O <=> L-Serine + Orthophosphate (R00582, EC 3.1.3.3). Catalysed by phosphoserine / homoserine phosphotransferase: thrH (NSPWAT_1417).

[Further reactions]
* Acetyl-CoA => Malonyl-CoA. ATP + Acetyl-CoA + HCO3- <=> ADP + Orthophosphate + Malonyl-CoA (R00742, EC 6.4.1.2). Catalysed by acetyl-CoA carboxylase carboxyl transferase subunit alpha: accA (NSPWAT_0947); acetyl-CoA carboxylase carboxyl transferase subunit beta: accD (NSPWAT_1283).
* Acetoacetyl-CoA <=> Acetyl-CoA. 2 Acetyl-CoA <=> CoA + Acetoacetyl-CoA (R00238, EC 2.3.1.9). Catalysed by acetyl-CoA C-acetyltransferase: atoB (NSPWAT_2282), NSPWAT_2472, phaA (NSPWAT_2474).
* Acetyl-CoA <=> Pyruvate. 2 Reduced ferredoxin + Acetyl-CoA + CO2 + 2 H+ <=> 2 Oxidized ferredoxin + Pyruvate + CoA (R01196, EC 1.2.7.1). Catalysed by pyruvate ferredoxin oxidoreductase alpha subunit: porA (NSPWAT_0455), NSPWAT_1174; pyruvate ferredoxin oxidoreductase beta subunit: porB (NSPWAT_0456), forB (NSPWAT_1173); pyruvate ferredoxin oxidoreductase delta subunit: NSPWAT_0458; pyruvate ferredoxin oxidoreductase gamma subunit: porC (NSPWAT_0457), NSPWAT_1172.
* Pyruvate => Phosphoenolpyruvate. ATP + Pyruvate + Orthophosphate <=> AMP + Phosphoenolpyruvate + Diphosphate (R00206, EC 2.7.9.1). Catalysed by pyruvate, orthophosphate dikinase: ppdK (NSPWAT_2709).
* Glycine => L-Serine. 5,10-Methylenetetrahydrofolate + Glycine + H2O <=> Tetrahydrofolate + L-Serine (R00945, EC 2.1.2.1). Catalysed by glycine hydroxymethyltransferase: glyA (NSPWAT_1501).
* Acetate => Acetyl-CoA. ATP + Acetate + CoA <=> AMP + Diphosphate + Acetyl-CoA (R00235, EC 6.2.1.1). Catalysed by acetyl-CoA synthetase: acsA (NSPWAT_1385).
* Formate + Tetrahydrofolate => 10-Formyltetrahydrofolate. Tetrahydrofolate + Formate + ATP <=> ADP + Orthophosphate + 10-Formyltetrahydrofolate (R00943, EC 6.3.4.3). Catalysed by formate--tetrahydrofolate ligase: fhs (NSPWAT_1051).
* 10-Formyltetrahydrofolate => 5,10-Methenyltetrahydrofolate. 5,10-Methenyltetrahydrofolate + H2O <=> 10-Formyltetrahydrofolate + H+ (R01655, EC 3.5.4.9). Catalysed by methylenetetrahydrofolate dehydrogenase (NADP+) / methenyltetrahydrofolate cyclohydrolase: folD (NSPWAT_0052).
* 5,10-Methenyltetrahydrofolate => 5,10-Methylenetetrahydrofolate. 5,10-Methylenetetrahydrofolate + NADP+ <=> 5,10-Methenyltetrahydrofolate + NADPH (R01220, EC 1.5.1.5). Catalysed by methylenetetrahydrofolate dehydrogenase (NADP+) / methenyltetrahydrofolate cyclohydrolase: folD.
* 5,10-Methylenetetrahydrofolate => 5-Methyltetrahydrofolate. 5-Methyltetrahydrofolate + NAD+ <=> 5,10-Methylenetetrahydrofolate + NADH + H+ (R07168, EC 1.5.1.54). Catalysed by methylenetetrahydrofolate reductase (NADH): metF (NSPWAT_1542).
* Oxaloacetate => Phosphoenolpyruvate. ATP + Oxaloacetate <=> ADP + Phosphoenolpyruvate + CO2 (R00341, EC 4.1.1.49). Catalysed by phosphoenolpyruvate carboxykinase (ATP): pckA (NSPWAT_0391).
* D-Ribose 5-phosphate <=> 5-Phospho-alpha-D-ribose 1-diphosphate. ATP + D-Ribose 5-phosphate <=> AMP + 5-Phospho-alpha-D-ribose 1-diphosphate (R01049, EC 2.7.6.1). Catalysed by ribose-phosphate pyrophosphokinase: prs (NSPWAT_2746).
* 2-Oxoglutarate <=> L-Glutamate. L-Glutamate + NADP+ + H2O <=> 2-Oxoglutarate + Ammonia + NADPH + H+ (R00248, EC 1.4.1.3). Catalysed by glutamate dehydrogenase (NAD(P)+): gluD (NSPWAT_0350), gluD (NSPWAT_0417).
* Pyruvate => Acetyl-CoA. Pyruvate + CoA + NAD+ <=> Acetyl-CoA + CO2 + NADH + H+ (R00209, EC 1.2.1.104). Catalysed by pyruvate dehydrogenase E1 component: aceE (NSPWAT_0729); dihydrolipoyl dehydrogenase: lpd, lpdA; pyruvate dehydrogenase E2 component (dihydrolipoyllysine-residue acetyltransferase): aceF (NSPWAT_0728).
* (S)-3-Hydroxybutanoyl-CoA <=> Acetoacetyl-CoA. (S)-3-Hydroxybutanoyl-CoA + NADP+ <=> Acetoacetyl-CoA + NADPH + H+ (R01976, EC 1.1.1.157). Catalysed by 3-hydroxybutyryl-CoA dehydrogenase: hbd (NSPWAT_2470).
* 2-Oxoglutarate => Succinyl-CoA. 2-Oxoglutarate + CoA + NAD+ <=> Succinyl-CoA + CO2 + NADH + H+ (R08549, EC 1.2.1.105). Catalysed by dihydrolipoyl dehydrogenase: lpd, lpdA.
* alpha-D-Glucose 6-phosphate <=> beta-D-Fructose 6-phosphate (R02740, EC 5.3.1.9). Catalysed by glucose-6-phosphate isomerase: pgi.

[Modules complete in this genome]
* Cysteine biosynthesis, serine => cysteine (M00021)
* Citrate cycle, first carbon oxidation, oxaloacetate => 2-oxoglutarate (M00010)
* Glycolysis, core module involving three-carbon compounds (M00002)
* PRPP biosynthesis, ribose-5P => PRPP (M00005)
* Pentose phosphate pathway, oxidative phase, glucose-6P => ribulose-5P (M00006)
* Glycolysis (Embden-Meyerhof pathway), glucose => pyruvate (M00001)
* Glycine cleavage system (M00621)
* Pyruvate oxidation, pyruvate => acetyl-CoA (M00307)
